One subsystem of Model Exported from COBRA Toolbox (turnbaughlab/2022_Elenta_metabolicReconstructions), a genome-scale metabolic model of an organism or community that the file does not name: 11 reactions and 20 genes.

1. adenylsuccinate lyase, EC 4.3.2.2
   N6-(1,2-Dicarboxyethyl)-AMP <=> AMP + Fumarate  (cytoplasm)
   Genes: Eggerthella_lenta_ATCC25559.CDS.2322 or Eggerthella_lenta_ATCC25559.CDS.2322_CDS or Eggerthella_lenta_ATCC25559.CDS.2322_CDS or Eggerthella_lenta_ATCC25559.CDS.2322

2. adenylosuccinate lyase, EC 4.3.2.2
   (S)-2-[5-Amino-1-(5-phospho-D-ribosyl)imidazole-4-carboxamido]succinate <=> 5-Amino-1-(5-Phospho-D-ribosyl)imidazole-4-carboxamide + Fumarate  (cytoplasm)
   Genes: Eggerthella_lenta_ATCC25559.CDS.2322 or Eggerthella_lenta_ATCC25559.CDS.2322_CDS or Eggerthella_lenta_ATCC25559.CDS.2322 or Eggerthella_lenta_ATCC25559.CDS.2322_CDS

3. Phosphoribosylaminoimidazolecarboxamide Formyltransferase, EC 2.1.2.3
   10-Formyltetrahydrofolate + 5-Amino-1-(5-Phospho-D-ribosyl)imidazole-4-carboxamide <=> 5-Formamido-1-(5-phospho-D-ribosyl)imidazole-4-carboxamide + 5,6,7,8-Tetrahydrofolate  (cytoplasm)
   Genes: (Eggerthella_lenta_ATCC25559.CDS.2778 or Eggerthella_lenta_ATCC25559.CDS.2778_CDS) and (Eggerthella_lenta_ATCC25559.CDS.2778 or Eggerthella_lenta_ATCC25559.CDS.2778_CDS)

4. IMP Cyclohydrolase, EC 2.1.2.3, 3.5.4.10
   H2O + IMP <=> 5-Formamido-1-(5-phospho-D-ribosyl)imidazole-4-carboxamide  (cytoplasm)
   Genes: (Eggerthella_lenta_ATCC25559.CDS.2778 or Eggerthella_lenta_ATCC25559.CDS.2778_CDS) and (Eggerthella_lenta_ATCC25559.CDS.2778_CDS or Eggerthella_lenta_ATCC25559.CDS.2778)

5. Glutamine Phosphoribosyldiphosphate Amidotransferase, EC 2.4.2.14
   L-glutamine + H2O + 5-Phospho-alpha-D-ribose 1-diphosphate => L-glutamate + Diphosphate + 5-Phospho-beta-D-ribosylamine  (cytoplasm)
   Genes: Eggerthella_lenta_ATCC25559.CDS.2773 or Eggerthella_lenta_ATCC25559.CDS.832_CDS or Eggerthella_lenta_ATCC25559.CDS.2773_CDS or Eggerthella_lenta_ATCC25559.CDS.832

6. phosphoribosylglycinamide synthetase
   ATP + Glycine + 5-Phospho-beta-D-ribosylamine => ADP + N1-(5-Phospho-D-ribosyl)glycinamide + H+ + phosphate  (cytoplasm)
   Genes: Eggerthella_lenta_ATCC25559.CDS.2700_CDS or Eggerthella_lenta_ATCC25559.CDS.2700

7. phosphoribosylglycinamide formyltransferase, irreversible
   10-Formyltetrahydrofolate + N1-(5-Phospho-D-ribosyl)glycinamide => N2-Formyl-N1-(5-phospho-D-ribosyl)glycinamide + H+ + 5,6,7,8-Tetrahydrofolate  (cytoplasm)
   Genes: Eggerthella_lenta_ATCC25559.CDS.2775 or Eggerthella_lenta_ATCC25559.CDS.2775_CDS or Eggerthella_lenta_ATCC25559.CDS.2775_CDS or Eggerthella_lenta_ATCC25559.CDS.2775

8. Phosphoribosylformylglycinamidine Synthase, EC 6.3.5.3
   ATP + N2-Formyl-N1-(5-phospho-D-ribosyl)glycinamide + L-glutamine + H2O => ADP + 2-(Formamido)-N1-(5-phospho-D-ribosyl)acetamidine + L-glutamate + H+ + phosphate  (cytoplasm)
   Genes: unknown gene and (Eggerthella_lenta_ATCC25559.CDS.2314 or Eggerthella_lenta_ATCC25559.CDS.2314_CDS) and (Eggerthella_lenta_ATCC25559.CDS.2314 or Eggerthella_lenta_ATCC25559.CDS.2314_CDS)

9. phosphoribosylaminoimidazole synthase, EC 6.3.3.1
   ATP + 2-(Formamido)-N1-(5-phospho-D-ribosyl)acetamidine => ADP + 5-amino-1-(5-phospho-D-ribosyl)imidazole + 2 H+ + phosphate  (cytoplasm)
   Genes: Eggerthella_lenta_ATCC25559.CDS.2774 or Eggerthella_lenta_ATCC25559.CDS.2774_CDS or Eggerthella_lenta_ATCC25559.CDS.2774 or Eggerthella_lenta_ATCC25559.CDS.2774_CDS

10. Phosphoribosylaminoimidazole carboxylase
   5-amino-1-(5-phospho-D-ribosyl)imidazole + ATP + Bicarbonate => 5-amino-1-(5-phospho-D-ribosyl)imidazole-4-carboxylate + ADP + H+ + phosphate  (cytoplasm)
   Genes: (Eggerthella_lenta_ATCC25559.CDS.2682 or Eggerthella_lenta_ATCC25559.CDS.2682_CDS) and unknown gene

11. phosphoribosylaminoimidazolesuccinocarboxamide synthase, EC 6.3.2.6
   5-amino-1-(5-phospho-D-ribosyl)imidazole-4-carboxylate + L-aspartate + ATP => (S)-2-[5-Amino-1-(5-phospho-D-ribosyl)imidazole-4-carboxamido]succinate + ADP + H+ + phosphate  (cytoplasm)
   Genes: Eggerthella_lenta_ATCC25559.CDS.2317_CDS or Eggerthella_lenta_ATCC25559.CDS.2317 or Eggerthella_lenta_ATCC25559.CDS.2774_CDS or Eggerthella_lenta_ATCC25559.CDS.2774

Genes: Eggerthella_lenta_ATCC25559.CDS.2322, Eggerthella_lenta_ATCC25559.CDS.2322_CDS, Eggerthella_lenta_ATCC25559.CDS.2778, Eggerthella_lenta_ATCC25559.CDS.2778_CDS, Eggerthella_lenta_ATCC25559.CDS.2682, Eggerthella_lenta_ATCC25559.CDS.2682_CDS, Eggerthella_lenta_ATCC25559.CDS.2775, Eggerthella_lenta_ATCC25559.CDS.2775_CDS, Eggerthella_lenta_ATCC25559.CDS.2773, Eggerthella_lenta_ATCC25559.CDS.832_CDS, Eggerthella_lenta_ATCC25559.CDS.2773_CDS, Eggerthella_lenta_ATCC25559.CDS.832, Eggerthella_lenta_ATCC25559.CDS.2700_CDS, Eggerthella_lenta_ATCC25559.CDS.2700, Eggerthella_lenta_ATCC25559.CDS.2774, Eggerthella_lenta_ATCC25559.CDS.2774_CDS, Eggerthella_lenta_ATCC25559.CDS.2317_CDS, Eggerthella_lenta_ATCC25559.CDS.2317, Eggerthella_lenta_ATCC25559.CDS.2314, Eggerthella_lenta_ATCC25559.CDS.2314_CDS

Subsystem: Purine synthesis